Bacillota (hariszaf/metabolic_toy_model): Reactions with no subsystem (part 2 of 2)
Organism: an organism or community that the file does not name
245 reactions and 233 genes.

- NADH + H+ + 10-methyl-trans-undec-2-enoyl-ACP → NAD + 10-methyl-undecanoyl-ACP in the cytosol. 10-methyl-trans-undec-2-enoyl-ACP:NAD+ oxidoreductase (A-specific) (EC 1.3.1.0), encoded by ENSB:laQteofmlwgGI-m.
- NADH + H+ + 6-methyl-trans-hept-2-enoyl-ACP → NAD + 6-methyl-heptanoyl-ACP in the cytosol. 6-methyl-trans-hept-2-enoyl-ACP:NAD+ oxidoreductase (A-specific) (EC 1.3.1.0), encoded by ENSB:laQteofmlwgGI-m.
- H+ + dATP + GMP ⇌ GDP + dADP in the cytosol. guanylate kinase (GMP:dATP), encoded by ENSB:lIooPwlN4SMo5gv.
- 6-methyl-3-hydroxy-octanoyl-ACP ⇌ H2O + 6-methyl-trans-oct-2-enoyl-ACP in the cytosol. 6-methyl-3-hydroxy-octanoyl-ACP hydro-lyase (EC 4.2.1.0), encoded by ENSB:OuILi263QghRp0z.
- NADH + H+ + 6-methyl-trans-oct-2-enoyl-ACP → NAD + 6-methyl-octanoyl-ACP in the cytosol. 6-methyl-trans-oct-2-enoyl-ACP:NAD+ oxidoreductase (A-specific) (EC 1.3.1.0), encoded by ENSB:laQteofmlwgGI-m.
- → RNA transcription in the cytosol. RNA transcription, encoded by (ENSB:WFw4BOwWNHcMbZs or ENSB:p9ZDK9huGpgWl1j) and ENSB:pAiiPB9klp-1TS4 and ENSB:MWYBfaaYQbrDA2F and ENSB:sVSy_ildXtorzqp and ENSB:9S3pgvXInqCm3bo and ENSB:s72uEwqRVJY2xzJ and (ENSB:WFw4BOwWNHcMbZs or ENSB:p9ZDK9huGpgWl1j) and ENSB:TF8DUgBOtO9MOxP and ENSB:eY-MblIyONigzk1.
- UDP-glucose + 1,2-Diisotetradecanoyl-sn-glycerol ⇌ UDP + Monoglucosyl-1,2 diisotetradecanoylglycerol in the cytosol. isotetradecanoyl-UDP-glucosyltransferase (monoglucosyl), encoded by ENSB:kGuWdBSMMeAFjul.
- UDP-glucose + Monoglucosyl-1,2 diisotetradecanoylglycerol ⇌ UDP + Diglucosyl-1,2 diisotetradecanoylglycerol in the cytosol. isotetradecanoyl-UDP-glucosyltransferase (diglucosyl), encoded by ENSB:kGuWdBSMMeAFjul.
- H2O + two linked disacharide pentapeptide and tetrapeptide murein units (uncrosslinked, middle of chain) ⇌ D-Alanine + two linked disacharide tetrapeptide murein units (uncrosslinked, middle of chain) in the cytosol. murein D,D-carboxypeptidase (murein5p4p) (periplasm) (EC 3.4.16.4), encoded by ENSB:BfHoIWGZ52A7vV6 or ENSB:sSvKM3Y1EvrTNnI or ENSB:YvoA-1mQlpTP8VS or ENSB:Igan-0lafl_Tcuw.
- H2O + two disacharide linked murein units, pentapeptide crosslinked tetrapeptide (A2pm->D-ala) (middle of chain) ⇌ D-Alanine + two disacharide linked murein units, tetrapeptide corsslinked tetrapeptide (A2pm->D-ala) (middle of chain) in the cytosol. murein D,D-carboxypeptidase (murein5px4p) (periplasm) (EC 3.4.16.4), encoded by ENSB:BfHoIWGZ52A7vV6 or ENSB:sSvKM3Y1EvrTNnI or ENSB:YvoA-1mQlpTP8VS or ENSB:Igan-0lafl_Tcuw.
- H2O + two disacharide linked murein units, tetrapeptide corsslinked tetrapeptide (A2pm->D-ala) (middle of chain) ⇌ two linked disacharide tetrapeptide murein units (uncrosslinked, middle of chain) in the cytosol. murein D,D-endopeptidase (murein4px4p) (periplasm), encoded by ENSB:BfHoIWGZ52A7vV6 or ENSB:sSvKM3Y1EvrTNnI or ENSB:YvoA-1mQlpTP8VS or ENSB:Igan-0lafl_Tcuw.
- (R)-3-hydroxy-cis-vacc-11-enoyl-[acyl-carrier protein] ⇌ H2O + trans-3-cis-11-vacceoyl-[acyl-carrier protein] in the cytosol. 3-hydroxyacyl-[acyl-carrier-protein] dehydratase (n-C18:1) (EC 4.2.1.61), encoded by ENSB:OuILi263QghRp0z.
- O2 + 4 H+ + 4 Cytochrome c2+ → 2 H2O + 4 Cytochrome c3+ in the cytosol. Ferrocytochrome-c:oxygen oxidoreductase (EC 1.7.2.1, 1.9.3.1), encoded by ENSB:NPU2UIYSResfV9h or ENSB:az5DgyRQslLiFR0 or ENSB:Z9Km_Hcln1Gyv9T or ENSB:8PK_TTuJZXypwbk.
- NADPH + O2 + 2 N-(omega)-Hydroxyarginine → NADP + 5 H+ + 2 Citrulline + 2 NO in the cytosol. N-(omega)-Hydroxyarginine,NADPH:oxygen oxidoreductase (EC 1.14.13.39), encoded by ENSB:MCVg8e3A_5lgTUK.
- NADH + 2 O2 + 2 NO → NAD + H+ + 2 Nitrate in the cytosol. nitric oxide, NAD(P)H2:oxygen oxidoreductase (EC 1.14.12.17), encoded by ENSB:Wzj9pMlZTx8y501.
- NADPH + 2 O2 + 2 NO → NADP + H+ + 2 Nitrate in the cytosol. nitric oxide, NADPH2:oxygen oxidoreductase (EC 1.14.12.17), encoded by ENSB:Wzj9pMlZTx8y501.
- Quinol + 2 NO ⇌ H2O + Chinone + Nitrous oxide in the cytosol. Nitrous-oxide:(acceptor) oxidoreductase (NO-forming) (EC 1.7.99.7), encoded by ENSB:uCii63-MwUb1iED.
- Acetyl-CoA + Maltose → CoA + Acetyl-maltose in the cytosol. Acetyl-CoA:maltose O-acetyltransferase (EC 2.3.1.79), encoded by ENSB:s-x4GN9gK5j6cNR.
- H2O + Ala-Leu → L-Alanine + L-Leucine in the cytosol. aminopeptidase (EC 3.4.13.18), encoded by ENSB:epXTDt3t8NmnYH6 or ENSB:JjWKSOxiCTRg_gk or ENSB:KSu5HOEBcXz0CQM or ENSB:t5WOhsstzAXFf7f.
- ATP + CoA + fa12 → PPi + AMP + fa12coa in the cytosol. FACOAL170(anteiso) (EC 6.2.1.3), encoded by ENSB:b01FgdIlxFi2jUe or ENSB:J9_WO28qOgnfhX- or ENSB:6CMUbk7BgtTwhv3 or ENSB:0pdERjJd4DC8qRv or ENSB:d2VHw7DCu0_yLoy or ENSB:E1qQVlMyHQfyKBN or ENSB:yA2mRcSZIKOYHar or ENSB:dmDhh3w_EMABEoF or ENSB:3gmbfa_0YOHp9Lt or ENSB:RZYjJj_WaB4gRbH or ENSB:k9Kfc1iMob-FHqq.
- → Protein biosynthesis in the cytosol. Protein biosynthesis, encoded by ENSB:V76Rrt5cyig5JSV or ENSB:SlBehORwaoJnprm or ENSB:HDsmqkA5PtcsWAt or ENSB:XGndR3sPzPdMjHV or ENSB:hx55onklnwPgi-T or (ENSB:dLQLuKZvJze1z3W and ENSB:pS2GcvkRWa-919t and ENSB:Rbh78r1ZmFcZ-Kn and ENSB:K1BfjKF1bUdbJJ9 and ENSB:6HmKezqObiomC-v and ENSB:FYZSqQr8T7eTp17 and ENSB:Sfx_OKtyD3XF0Mp and ENSB:prvryuOCThjeguz and ENSB:aaFd2_jGVN-5fno and ENSB:YhU_Av-V80m-65j and ENSB:Aro8ZcjXQ_SedH- and ENSB:UnpUHv_ADmL0gLV and ENSB:7R_Put58jfFiLdj and ENSB:bu0dlB_sFhmqhk8 and ENSB:0TchB4tf15FQXR8 and ENSB:udyzYJ4Oj7n0U85 and ENSB:GNyMzJjfsUF8gbm and ENSB:gAqHAmXCFf_MdjQ and ENSB:8c1YXqGcd0Gb3ag and ENSB:L9vL6flYie8BdQk and ENSB:4nqDFXE-rTp6fUH and ENSB:O4JqT5qO8C9bZnJ and ENSB:IhS6FTv45c1hcuz and ENSB:7fQZp8_HClc4xCY and ENSB:5feyesO9d-0s1uU and ENSB:ByWRHS9ZBAmXFdW and ENSB:vmIOQa0JnHd8-_m and ENSB:DPJrTwPuL2ZBH6Q and ENSB:SlLZHQ5FQLkLxlj and ENSB:Sxg6MT8sEgXVHLD and ENSB:Vt9jobM54Y3lveo and ENSB:vpjwHufxFbYmHYs and ENSB:8sfeGEta-SJR7m3 and (ENSB:WBIeSX2FLkhXzvv or ENSB:RthoU_6AB5lL7XZ) and ENSB:xzBQUo9v5wmQ2vU and ENSB:CPsPuhAT3MxHmVi and ENSB:Z6mmkl8G8qRLDQf and ENSB:UkUXcChtarC7Qk2 and ENSB:mwkRlt6bcvBFlfp and ENSB:GZ_lmav68gUa97x and ENSB:bTRF1hLe0lfLKRo and ENSB:_dx0GVlY9I0jjUJ and ENSB:17zk0El-pZ3MXa7 and ENSB:M6SI8OcLNr3COfS and ENSB:lBOeB8UCUa5Aj3G and ENSB:RJJ66dVhsKoD5L_ and ENSB:OkFWOhSeRNFa86T and ENSB:3y25WKm-qFwB-97 and ENSB:c3bOXPMuRO4dZ7J and ENSB:fkb6s61Jo50Ex_R and ENSB:P_Ln2OSj9cb7uMm and ENSB:zjJ6GtBRU8xcYAX and ENSB:t5_pscOBVkGR7mt and ENSB:f9dtmqHBYxbCRtE and ENSB:tdehNK7w3ilydYT and ENSB:7u9VZ1snzI2QLML and ENSB:3RmNHBg-3zSsZNl and ENSB:XPHK-wdEP6TLElc and ENSB:tKHui3IDzibPRI8 and ENSB:WYiTNnRqVm5wud7 and ENSB:nBNqYzxR75mPcfO and ENSB:vPaMb-9hRA809vj and ENSB:AOfQOnWxEpHOgVV and ENSB:4HF3uLEQFamfqj6 and ENSB:_y_Y7Op8NiFlysX and ENSB:bBs6DtZb-d38fW5 and ENSB:hkFSfYrGKdIZ30j and ENSB:GzcMNccbbS0B-fc and ENSB:NVEnV5iyQE1bpVy and ENSB:zMrudz0iUa_dcp9 and ENSB:4TgVEMzYHBKFJJY and ENSB:1USIzR9tbv9Inb_).
- UDP-glucose + 1,2-Diacyl-sn-glycerol dioctadecanoyl ⇌ UDP + Monoglucosyl-1,2 distearoylglycerol in the cytosol. stearoyl-UDP-glucosyltransferase (monoglucosyl), encoded by ENSB:kGuWdBSMMeAFjul.
- UDP-glucose + Monoglucosyl-1,2 distearoylglycerol ⇌ UDP + Diglucosyl-1,2 distearoylglycerol in the cytosol. stearoyl-UDP-glucosyltransferase (diglucosyl), encoded by ENSB:kGuWdBSMMeAFjul.
- NAD + D-mannitol-1-phosphate ⇌ NADH + H+ + D-fructose-6-phosphate in the cytosol. D-Mannitol-1-phosphate:NAD+ 5-oxidoreductase (EC 1.1.1.17), encoded by ENSB:7TAMpzgP_nFtGuf.
- D-mannose-6-phosphate ⇌ D-fructose-6-phosphate in the cytosol. D-mannose-6-phosphate aldose-ketose-isomerase (EC 5.3.1.8), encoded by ENSB:XpvifQf-433-mfH.
- D-glucose-6-phosphate ⇌ D-fructose-6-phosphate in the cytosol. D-glucose-6-phosphate aldose-ketose-isomerase (EC 5.3.1.9), encoded by ENSB:Qjo2LkPiR3fae4k.
- H2O + N-Acetyl-D-glucosamine(anhydrous)N-Acetylmuramyl-tripeptide ⇌ L-alanine-D-glutamate-meso-2,6-diaminoheptanedioate + N-Acetyl-D-glucosamine(anhydrous)N-Acetylmuramic acid in the cytosol. N-Acetyl-D-glucosamine(anhydrous)N-Acetylmuramyl-tripeptide amidase, encoded by ENSB:mJAQ6DHXk-3RAfV or ENSB:WCq5NN76cczXmMa or ENSB:VxmstqiA5FVizh7.
- H2O + 1,6-anhydrous-N-Acetylmuramyl-tripeptide ⇌ L-alanine-D-glutamate-meso-2,6-diaminoheptanedioate + 1,6-anhydrous-N-Acetylmuramate in the cytosol. anhydrous-N-Acetylmuramyl-tripeptide amidase, encoded by ENSB:mJAQ6DHXk-3RAfV or ENSB:WCq5NN76cczXmMa or ENSB:VxmstqiA5FVizh7.
- H2O + 1,6-anhydrous-N-Acetylmuramyl-tetrapeptide ⇌ L-alanine-D-glutamate-meso-2,6-diaminoheptanedioate-D-alanine + 1,6-anhydrous-N-Acetylmuramate in the cytosol. anhydrous-N-Acetylmuramyl-tetrapeptide amidase, encoded by ENSB:mJAQ6DHXk-3RAfV or ENSB:WCq5NN76cczXmMa or ENSB:VxmstqiA5FVizh7.
- H2O + N-Acetyl-D-glucosamine(anhydrous)N-Acetylmuramyl-tetrapeptide ⇌ L-alanine-D-glutamate-meso-2,6-diaminoheptanedioate-D-alanine + N-Acetyl-D-glucosamine(anhydrous)N-Acetylmuramic acid in the cytosol. N-Acetyl-D-glucosamine(anhydrous)N-Acetylmuramyl-tetrapeptide amidase, encoded by ENSB:mJAQ6DHXk-3RAfV or ENSB:WCq5NN76cczXmMa or ENSB:VxmstqiA5FVizh7.
- ATP + 1,2-Diisohexadecanoyl-sn-glycerol → ADP + 1,2-diisohexadecanoyl-sn-glycerol 3-phosphate in the cytosol. isohexadecanoyl-Diacylglycerol kinase (EC 2.7.1.107), encoded by ENSB:22O13xXh_j2GXj8.
- CTP + 1,2-diisohexadecanoyl-sn-glycerol 3-phosphate → PPi + H+ + CDP-1,2-diisohexadecanoylglycerol in the cytosol. isohexadecanoyl-phosphatidate cytidylyltransferase (EC 2.7.7.41), encoded by ENSB:yL2WJvkz73OjbT-.
- ATP + 1,2-Diacyl-sn-glycerol dioctadecanoyl → ADP + 1,2-dioctadecanoyl-sn-glycerol 3-phosphate in the cytosol. diacylglycerol kinase (n-C18:0) (EC 2.7.1.107), encoded by ENSB:22O13xXh_j2GXj8.
- CTP + 1,2-dioctadecanoyl-sn-glycerol 3-phosphate → PPi + H+ + CDP-1,2-dioctadecanoylglycerol in the cytosol. CDP-diacylglycerol synthetase (n-C18:0) (EC 2.7.7.41), encoded by ENSB:yL2WJvkz73OjbT-.
- NADH + H2O2 + H+ → 2 H2O + NAD in the cytosol. NADH:hydrogen-peroxide oxidoreductase (EC 1.11.1.1), encoded by ENSB:uMwzpHQvU-MkiSr or ENSB:UH-Ju5f3ZtHUbvX.
- O2 + FMNH2 + butanesulfonate → H2O + FMN + H+ + Sulfite + Butanal in the cytosol. FMNH2-dependent monooxygenase (butanesulfonate) (EC 1.14.14.5), encoded by ENSB:06rRnbCajQlL_As.
- ATP + CoA + hexadecenoate → PPi + AMP + Hexadecenoyl-CoA in the cytosol. fatty-acid--CoA ligase (hexadecenoate), peroxisomal, encoded by ENSB:b01FgdIlxFi2jUe or ENSB:J9_WO28qOgnfhX- or ENSB:6CMUbk7BgtTwhv3 or ENSB:0pdERjJd4DC8qRv or ENSB:d2VHw7DCu0_yLoy or ENSB:E1qQVlMyHQfyKBN or ENSB:yA2mRcSZIKOYHar or ENSB:dmDhh3w_EMABEoF or ENSB:3gmbfa_0YOHp9Lt or ENSB:RZYjJj_WaB4gRbH or ENSB:k9Kfc1iMob-FHqq.
- ATP + 1-Deoxy-D-xylulose → ADP + H+ + 1-deoxy-D-xylulose5-phosphate in the cytosol. 1-Deoxy-D-xylulose kinase (EC 2.7.1.-), encoded by ENSB:zKEv3Sj1U0JWgMY.
- H2O + 1,3-Bisphospho-D-glycerate → Phosphate + H+ + 3-Phosphoglycerate in the cytosol. 3-Phospho-D-glyceroyl phosphate phosphohydrolase (EC 3.6.1.7), encoded by ENSB:iHmmv6unYleHBhT.
- H2O + Arbutin-6P ⇌ D-glucose-6-phosphate + Quinol in the cytosol. Arbutin 6-phosphate glucohydrolase (EC 3.2.1.86), encoded by ENSB:ubjNLYpJEJdPbiT or ENSB:bPSIUtfFlyNdr84 or ENSB:k8DyhKlC8zL_JFn or ENSB:nKVjdAqPDjnJLbV.
- UDP-glucose + 1,2-Diisoheptadecanoyl-sn-glycerol ⇌ UDP + Monoglucosyl-1,2 diisoheptadecanoylglycerol in the cytosol. isoheptadecanoyl-UDP-glucosyltransferase (monoglucosyl), encoded by ENSB:kGuWdBSMMeAFjul.
- UDP-glucose + Monoglucosyl-1,2 diisoheptadecanoylglycerol ⇌ UDP + Diglucosyl-1,2 diisoheptadecanoylglycerol in the cytosol. isoheptadecanoyl-UDP-glucosyltransferase (diglucosyl), encoded by ENSB:kGuWdBSMMeAFjul.
- H+ + Octadecenoyl-ACP + 1-octadec-11-enoyl-sn-glycerol 3-phosphate → ACP + 1,2-dioctadec-11-enoyl-sn-glycerol 3-phosphate in the cytosol. 1-octadec-7-enoyl-sn-glycerol 3-phosphate O-acyltransferase (n-C18:1) (EC 2.3.1.51), encoded by ENSB:TiX6TAiwRdFfTHB.
- NADH + H+ + 11-methyl-trans-dodec-2-enoyl-ACP → NAD + 11-methyl-dodecanoyl-ACP in the cytosol. 11-methyl-trans-dodec-2-enoyl-ACP:NAD+ oxidoreductase (A-specific) (EC 1.3.1.0), encoded by ENSB:laQteofmlwgGI-m.
- 13-methyl-3-hydroxy-tetra-decanoyl-ACP ⇌ H2O + 13-methyl-trans-tetra-dec-2-enoyl-ACP in the cytosol. 13-methyl-3-hydroxy-tetra-decanoyl-ACP hydro-lyase (EC 4.2.1.0), encoded by ENSB:OuILi263QghRp0z.
- NADH + H+ + 13-methyl-trans-tetra-dec-2-enoyl-ACP → NAD + 13-methyl-tetra-decanoyl-ACP in the cytosol. 13-methyl-trans-tetra-dec-2-enoyl-ACP:NAD+ oxidoreductase (A-specific) (EC 1.3.1.0), encoded by ENSB:laQteofmlwgGI-m.
- H2O + Salicin-6P → D-glucose-6-phosphate + Saligenin in the cytosol. 6-phospho-beta-glucosidase, encoded by ENSB:ubjNLYpJEJdPbiT or ENSB:bPSIUtfFlyNdr84 or ENSB:k8DyhKlC8zL_JFn or ENSB:nKVjdAqPDjnJLbV.
- ATP + 1,2-Diisoheptadecanoyl-sn-glycerol ⇌ ADP + 1,2-diisoheptadecanoyl-sn-glycerol 3-phosphate in the cytosol. isoheptadecanoyl-Diacylglycerol kinase (EC 2.7.1.107), encoded by ENSB:22O13xXh_j2GXj8.
- CTP + 1,2-diisoheptadecanoyl-sn-glycerol 3-phosphate → PPi + H+ + CDP-1,2-diisoheptadecanoylglycerol in the cytosol. isoheptadecanoyl-phosphatidate cytidylyltransferase (EC 2.7.7.41), encoded by ENSB:yL2WJvkz73OjbT-.
- R-3-Hydroxyoctadecanoyl-acyl-carrierprotein- ⇌ H2O + trans-octadec-2-enoyl-[acyl-carrier protein] in the cytosol. 3-hydroxyacyl-[acyl-carrier-protein] dehydratase (n-C18:0) (EC 4.2.1.61), encoded by ENSB:OuILi263QghRp0z.
- NADH + H+ + trans-octadec-2-enoyl-[acyl-carrier protein] ⇌ NAD + Octadecanoyl-ACP in the cytosol. enoyl-[acyl-carrier-protein] reductase (NADH) (n-C18:0) (EC 1.3.1.9), encoded by ENSB:laQteofmlwgGI-m.
- hexadecanoyl-acp + Malonyl-acyl-carrierprotein- → CO2 + ACP + 3-Oxooctodecanoyl-ACP in the cytosol. 3-Oxooctodecanoyl-ACP:malonyl-[acyl-carrier-protein] C-acyltransferase (decarboxylating) (EC 2.3.1.0), encoded by ENSB:FaPGW4tx2k7jj9m.
- NADPH + H+ + 3-Oxooctodecanoyl-ACP ⇌ NADP + 3-Hydroxyoctodecanoyl-ACP in the cytosol. 3-Hydroxyoctodecanoyl-ACP:NADP+ oxidoreductase (EC 1.1.1.0), encoded by ENSB:SSwJu3AqE7Z6_M1.
- 3-Hydroxyoctodecanoyl-ACP ⇌ H2O + trans-Octodec-2-enoyl-ACP in the cytosol. trans-Octodec-2-enoyl-ACP hydro-lyase (EC 4.2.1.0), encoded by ENSB:OuILi263QghRp0z.
- NADPH + H+ + trans-Octodec-2-enoyl-ACP → NADP + Octodecanoyl-ACP in the cytosol. Octodecanoyl-ACP:NADP+ oxidoreductase (A-specific) (EC 1.3.1.0), encoded by ENSB:9RZjx5Y1c8r2Xbn.
- 24 UDP-N-acetylglucosamine + Isopentadecanoyllipoteichoic acid (n=24), linked, unsubstituted ⇌ 24 UDP + Isopentadecanoyllipoteichoic acid (n=24), linked, N-acetyl-D-glucosamine in the cytosol. isopentadecanoyl-lipoteichoic acid synthesis (n=24), linked, N-acetylglucosamine substituted (EC 2.7.8.-), encoded by ENSB:i3d_5QETt_mWfjx.
- ATP + 1,2-Dianteisopentadecanoyl-sn-glycerol ⇌ ADP + 1,2-dianteisopentadecanoyl-sn-glycerol 3-phosphate in the cytosol. anteisopentadecanoyl-Diacylglycerol kinase (EC 2.7.1.107), encoded by ENSB:22O13xXh_j2GXj8.
- CTP + 1,2-dianteisopentadecanoyl-sn-glycerol 3-phosphate → PPi + H+ + CDP-1,2-dianteisopentadecanoylglycerol in the cytosol. anteisopentadecanoyl-phosphatidate cytidylyltransferase (EC 2.7.7.41), encoded by ENSB:yL2WJvkz73OjbT-.
- O2 + Taurine + FMNH2 → H2O + FMN + H+ + Sulfite + Aminoacetaldehyde in the cytosol. FMN-dependent monooxygenase (taurine) (EC 1.14.14.5), encoded by ENSB:06rRnbCajQlL_As.
- H2O + NAD + Aminoacetaldehyde → NADH + Glycine + 2 H+ in the cytosol. aldehyde dehydrogenase (aminoacetaldehyde, NAD), encoded by ENSB:bD-ymTQKvsN4fOB or ENSB:ATKCemUvQe6-sWc or ENSB:2Wwr-BGLV8xUkXV or ENSB:3jFvRZqIcZ75T1N or ENSB:HDy87D09KiYv481 or ENSB:En_LK_LSWL6JpqB.
- 9-methyl-3-hydroxy-decanoyl-ACP ⇌ H2O + 9-methyl-trans-dec-2-enoyl-ACP in the cytosol. 9-methyl-3-hydroxy-decanoyl-ACP hydro-lyase (EC 4.2.1.0), encoded by ENSB:OuILi263QghRp0z.
- NADH + H+ + 9-methyl-trans-dec-2-enoyl-ACP → NAD + 9-methyl-decanoyl-ACP in the cytosol. 9-methyl-trans-dec-2-enoyl-ACP:NAD+ oxidoreductase (A-specific) (EC 1.3.1.0), encoded by ENSB:laQteofmlwgGI-m.
- NADH + H+ + 10-methyl-trans-dodec-2-enoyl-ACP → NAD + 10-methyl-dodecanoyl-ACP in the cytosol. 10-methyl-trans-dodec-2-enoyl-ACP:NAD+ oxidoreductase (A-specific) (EC 1.3.1.0), encoded by ENSB:laQteofmlwgGI-m.
- ATP + CoA + fa1 → PPi + AMP + fa1coa in the cytosol. FACOAL140(ISO) (EC 6.2.1.3), encoded by ENSB:b01FgdIlxFi2jUe or ENSB:J9_WO28qOgnfhX- or ENSB:6CMUbk7BgtTwhv3 or ENSB:0pdERjJd4DC8qRv or ENSB:d2VHw7DCu0_yLoy or ENSB:E1qQVlMyHQfyKBN or ENSB:yA2mRcSZIKOYHar or ENSB:dmDhh3w_EMABEoF or ENSB:3gmbfa_0YOHp9Lt or ENSB:RZYjJj_WaB4gRbH or ENSB:k9Kfc1iMob-FHqq.
- O2 + FMNH2 + ethanesulfonate → H2O + FMN + H+ + Acetaldehyde + Sulfite in the cytosol. FMNH2-dependent monooxygenase (ethanesulfonate), encoded by ENSB:06rRnbCajQlL_As.
- Isopentenyldiphosphate + pendp → PPi + H+ + all-trans-Hexaprenyl diphosphate in the cytosol. PPTT (EC 2.5.1.-, 2.5.1.33), encoded by ENSB:T6-SJ3hSHyYausQ or ENSB:6nsKjQbWcvvpVlk.
- Isopentenyldiphosphate + all-trans-Hexaprenyl diphosphate → PPi + H+ + all-trans-Heptaprenyl diphosphate in the cytosol. trans-hexaprenyltranstransferase (EC 2.5.1.-, 2.5.1.30), encoded by ENSB:T6-SJ3hSHyYausQ and ENSB:6nsKjQbWcvvpVlk.
- NADH + H+ + 4-methyl-trans-pent-2-enoyl-ACP → NAD + 4-methyl-pentanoyl-ACP in the cytosol. 4-methyl-trans-pent-2-enoyl-ACP:NAD+ oxidoreductase (A-specific) (EC 1.3.1.0), encoded by ENSB:laQteofmlwgGI-m.
- NADH + H+ + 12-methyl-trans-tridec-2-enoyl-ACP → NAD + 12-methyl-tridecanoyl-ACP in the cytosol. 12-methyl-trans-tridec-2-enoyl-ACP:NAD+ oxidoreductase (A-specific) (EC 1.3.1.0), encoded by ENSB:laQteofmlwgGI-m.
- 4a-Hydroxytetrahydrobiopterin ⇌ H2O + Dihydrobiopterin in the cytosol. 4a-hydroxytetrahydrobiopterin hydro-lyase (EC 4.2.1.96), encoded by ENSB:89Fzj4Idh7ixvbD.
- ATP + CoA + fa11 → PPi + AMP + fa11coa in the cytosol. FACOAL170(ISO) (EC 6.2.1.3), encoded by ENSB:b01FgdIlxFi2jUe or ENSB:J9_WO28qOgnfhX- or ENSB:6CMUbk7BgtTwhv3 or ENSB:0pdERjJd4DC8qRv or ENSB:d2VHw7DCu0_yLoy or ENSB:E1qQVlMyHQfyKBN or ENSB:yA2mRcSZIKOYHar or ENSB:dmDhh3w_EMABEoF or ENSB:3gmbfa_0YOHp9Lt or ENSB:RZYjJj_WaB4gRbH or ENSB:k9Kfc1iMob-FHqq.
- UDP-glucose + 1,2-Diisohexadecanoyl-sn-glycerol ⇌ UDP + Monoglucosyl-1,2 diisohexadecanoylglycerol in the cytosol. isohexadecanoyl-UDP-glucosyltransferase (monoglucosyl), encoded by ENSB:kGuWdBSMMeAFjul.
- UDP-glucose + Monoglucosyl-1,2 diisohexadecanoylglycerol ⇌ UDP + Diglucosyl-1,2 diisohexadecanoylglycerol in the cytosol. isohexadecanoyl-UDP-glucosyltransferase (diglucosyl), encoded by ENSB:kGuWdBSMMeAFjul.
- UDP-glucose + 1,2-Diacyl-sn-glycerol dihexadecanoyl ⇌ UDP + Monoglucosyl-1,2 dipalmitoylglycerol in the cytosol. palmitoyl-UDP-glucosyltransferase (monoglucosyl), encoded by ENSB:kGuWdBSMMeAFjul.
- UDP-glucose + Monoglucosyl-1,2 dipalmitoylglycerol ⇌ UDP + Diglucosyl-1,2 dipalmitoylglycerol in the cytosol. palmitoyl-UDP-glucosyltransferase (diglucosyl), encoded by ENSB:kGuWdBSMMeAFjul.
- NADH + H+ + 14-methyl-trans-hexa-dec-2-enoyl-ACP → NAD + 14-methyl-hexa-decanoyl-ACP in the cytosol. 14-methyl-trans-hexa-dec-2-enoyl-ACP:NAD+ oxidoreductase (A-specific) (EC 1.3.1.0), encoded by ENSB:laQteofmlwgGI-m.
- 24 UDP-N-acetylglucosamine + Stearoyllipoteichoic acid (n=24), linked, unsubstituted ⇌ 24 UDP + Stearoyllipoteichoic acid (n=24), linked, N-acetyl-D-glucosamine in the cytosol. stearoyl-lipoteichoic acid synthesis (n=24), linked, N-acetylglucosamine substituted (EC 2.7.8.-), encoded by ENSB:i3d_5QETt_mWfjx.
- ATP + CoA + fa3 → PPi + AMP + fa3coa in the cytosol. FACOAL150(ISO) (EC 6.2.1.3), encoded by ENSB:b01FgdIlxFi2jUe or ENSB:J9_WO28qOgnfhX- or ENSB:6CMUbk7BgtTwhv3 or ENSB:0pdERjJd4DC8qRv or ENSB:d2VHw7DCu0_yLoy or ENSB:E1qQVlMyHQfyKBN or ENSB:yA2mRcSZIKOYHar or ENSB:dmDhh3w_EMABEoF or ENSB:3gmbfa_0YOHp9Lt or ENSB:RZYjJj_WaB4gRbH or ENSB:k9Kfc1iMob-FHqq.
- NAD + 3-Hydroxyisobutyrate ⇌ NADH + H+ + 3-Oxo-2-methylpropanoate in the cytosol. 3-Hydroxy-2-methylpropanoate:NAD+ oxidoreductase (EC 1.1.1.31), encoded by ENSB:01hEWRyixFzYpbM or ENSB:V2DOLCFHPjKAc_S.
- NAD + Dihydrolipoamide ⇌ NADH + H+ + Lipoamide in the cytosol. Dihydrolipoamide:NAD+ oxidoreductase (EC 1.8.1.4), encoded by ENSB:mgSiAFSCtdVGhLR or ENSB:wY3GKygMbOAh3Ca.
- 24 UDP-N-acetylglucosamine + Isohexadecanoyllipoteichoic acid (n=24), linked, unsubstituted ⇌ 24 UDP + Isohexadecanoyllipoteichoic acid (n=24), linked, N-acetyl-D-glucosamine in the cytosol. isohexadecanoyl-lipoteichoic acid synthesis (n=24), linked, N-acetylglucosamine substituted (EC 2.7.8.-), encoded by ENSB:i3d_5QETt_mWfjx.
- H2O + three disacharide linked murein units (tetrapeptide crosslinked tetrapeptide (A2pm->D-ala) & tetrapeptide corsslinked tetrapeptide (A2pm->D-ala)) (middle of chain) ⇌ three disacharide linked murein units (tetrapeptide crosslinked tetrapeptide (A2pm->D-ala), one uncrosslinked tetrapaptide) (middle of chain) in the cytosol. murein D,D-endopeptidase (murein4px4px4p) (periplasm), encoded by ENSB:BfHoIWGZ52A7vV6 or ENSB:sSvKM3Y1EvrTNnI or ENSB:YvoA-1mQlpTP8VS or ENSB:Igan-0lafl_Tcuw.
- ATP + 1,2-Diacyl-sn-glycerol didodecanoyl → ADP + 1,2-didodecanoyl-sn-glycerol 3-phosphate in the cytosol. diacylglycerol kinase (n-C12:0) (EC 2.7.1.107), encoded by ENSB:22O13xXh_j2GXj8.
- CTP + 1,2-didodecanoyl-sn-glycerol 3-phosphate → PPi + H+ + CDP-1,2-didodecanoylglycerol in the cytosol. CDP-diacylglycerol synthetase (n-C12:0) (EC 2.7.7.41), encoded by ENSB:yL2WJvkz73OjbT-.
- O2 + FMNH2 + Isethionate → H2O + FMN + H+ + Sulfite + Glycolaldehyde in the cytosol. FMNH2-dependent monooxygenase (EC 1.14.14.5), encoded by ENSB:06rRnbCajQlL_As.
- NADH + H+ + 4-methyl-trans-hex-2-enoyl-ACP → NAD + 4-methyl-hexanoyl-ACP in the cytosol. 4-methyl-trans-hex-2-enoyl-ACP:NAD+ oxidoreductase (A-specific) (EC 1.3.1.0), encoded by ENSB:laQteofmlwgGI-m.
- ADP-L-glycero-D-manno-heptose + glucosyl-glucosyl-galactosyl-glucosyl-inner core oligosaccharide lipid A ⇌ ADP + core oligosaccharide lipid A in the cytosol. heptosyltransferase IV (LPS core synthesis), encoded by ENSB:v0aTmzBtcAuIkUt or ENSB:G-H21pX1wCvK87W.
- H2O + XTP → Phosphate + H+ + XDP in the cytosol. nucleoside-triphosphatase (XTP) (EC 3.6.1.-, 3.6.1.15), encoded by ENSB:KNSFp-NkdPmQa9J.
- H2O + cellobiose 6-phoshate → D-Glucose + D-glucose-6-phosphate in the cytosol. 6-phospho-beta-D-glucosyl-(1->4)-D-glucose 6-phosphoglucohydrolase (EC 3.2.1.86), encoded by ENSB:ubjNLYpJEJdPbiT or ENSB:bPSIUtfFlyNdr84 or ENSB:k8DyhKlC8zL_JFn or ENSB:nKVjdAqPDjnJLbV.
- D-Glucose ⇌ D-Fructose in the cytosol. D-glucose aldose-ketose-isomerase (EC 5.3.1.5), encoded by ENSB:D4wa6D2gL_bS4C4.
- ATP + D-Fructose → ADP + H+ + D-fructose-6-phosphate in the cytosol. ATP:D-fructose 6-phosphotransferase (EC 2.7.1.1, 2.7.1.4), encoded by ENSB:RZxyuxaYOQpYiNy.
- NADH + H+ + 8-methyl-trans-non-2-enoyl-ACP → NAD + 8-methyl-nonanoyl-ACP in the cytosol. 8-methyl-trans-non-2-enoyl-ACP:NAD+ oxidoreductase (A-specific) (EC 1.3.1.0), encoded by ENSB:laQteofmlwgGI-m.
- ATP + NH3 + Undecaprenyl-diphospho-N-acetylmuramoyl--N-acetylglucosamine-L-ala-D-glu-meso-2-6-diaminopimeloyl-D-ala-D-ala → ADP + Phosphate + H+ + Undecaprenyl-diphospho-N-acetylmuramoyl-(N-acetylglucosamine)-L-alanyl-D-glutaminyl-meso-2,6-diaminopimeloyl-D-alanyl-D-alanine in the cytosol. Undecaprenyl-diphospho-N-acetylmuramoyl-(N-acetylglucosamine)- (EC 6.3.1.2), encoded by ENSB:mpwYUDREOCVXMUw or ENSB:hN7giYlpN8qtpOK.
- UDP-glucose + 1,2-Diisopentadecanoyl-sn-glycerol ⇌ UDP + Monoglucosyl-1,2 diisopentadecanoylglycerol in the cytosol. isopentadecanoyl-UDP-glucosyltransferase (monoglucosyl), encoded by ENSB:kGuWdBSMMeAFjul.
- UDP-glucose + Monoglucosyl-1,2 diisopentadecanoylglycerol ⇌ UDP + Diglucosyl-1,2 diisopentadecanoylglycerol in the cytosol. isopentadecanoyl-UDP-glucosyltransferase (diglucosyl), encoded by ENSB:kGuWdBSMMeAFjul.
- (R)-3-hydroxy-cis-myristol-7-eoyl-[acyl-carrier protein] ⇌ H2O + trans-3-cis-7-myristoleoyl-[acyl-carrier protein] in the cytosol. 3-hydroxyacyl-[acyl-carrier-protein] dehydratase (n-C14:1) (EC 4.2.1.61), encoded by ENSB:OuILi263QghRp0z.
- H2O + Acetamide → NH3 + Acetate in the cytosol. Acetamide amidohydrolase (EC 3.5.1.4), encoded by ENSB:CbSO3MFAvGAGYPJ or ENSB:Ux5kGTYJWvXnrWG.
- UDP-glucose + 1,2-Diacyl-sn-glycerol ditetradecanoyl ⇌ UDP + Monoglucosyl-1,2 dimyristoylglycerol in the cytosol. myristoyl-UDP-glucosyltransferase (monoglucosyl), encoded by ENSB:kGuWdBSMMeAFjul.
- UDP-glucose + Monoglucosyl-1,2 dimyristoylglycerol ⇌ UDP + Diglucosyl-1,2 dimyristoylglycerol in the cytosol. myristoyl-UDP-glucosyltransferase (diglucosyl), encoded by ENSB:kGuWdBSMMeAFjul.
- 24 UDP-N-acetylglucosamine + Myristoyllipoteichoic acid (n=24), linked, unsubstituted ⇌ 24 UDP + Myristoyllipoteichoic acid (n=24), linked, N-acetyl-D-glucosamine in the cytosol. myristoyl-lipoteichoic acid synthesis (n=24), linked, N-acetylglucosamine substituted (EC 2.7.8.-), encoded by ENSB:i3d_5QETt_mWfjx.
- H2O + NAD + AIR ⇌ NADH + 2 Formate + 4 H+ + 4-Amino-5-phosphomethyl-2-methylpyrimidine in the cytosol. 4-amino-2-methyl-5-phosphomethylpyrimidine synthetase, encoded by ENSB:7-CNhICqiUXaiD4.
- S-Adenosyl-L-methionine + 2 H+ + Cobalt-precorrin 2 ⇌ S-Adenosyl-homocysteine + Cobalt-precorrin 3 in the cytosol. Cobalt-precorrin-2 C(20)-methyltransferase (EC 2.1.1.151), encoded by ENSB:5JI835pOkfiV0N0.
- ATP + 1,2-Diisotetradecanoyl-sn-glycerol ⇌ ADP + 1,2-diisotetradecanoyl-sn-glycerol 3-phosphate in the cytosol. isotetradecanoyl-Diacylglycerol kinase (EC 2.7.1.107), encoded by ENSB:22O13xXh_j2GXj8.
- CTP + 1,2-diisotetradecanoyl-sn-glycerol 3-phosphate → PPi + H+ + CDP-1,2-diisotetradecanoylglycerol in the cytosol. isotetradecanoyl-phosphatidate cytidylyltransferase (EC 2.7.7.41), encoded by ENSB:yL2WJvkz73OjbT-.
- 24 UDP-N-acetylglucosamine + Isotetradecanoyllipoteichoic acid (n=24), linked, unsubstituted ⇌ 24 UDP + Isotetradecanoyllipoteichoic acid (n=24), linked, N-acetyl-D-glucosamine in the cytosol. isotetradecanoyl-lipoteichoic acid synthesis (n=24), linked, N-acetylglucosamine substituted (EC 2.7.8.-), encoded by ENSB:i3d_5QETt_mWfjx.
- ATP + CoA + octadecenoate → PPi + AMP + Octadecenoyl-CoA in the cytosol. fatty-acid--CoA ligase (octadecenoate), encoded by ENSB:b01FgdIlxFi2jUe or ENSB:J9_WO28qOgnfhX- or ENSB:6CMUbk7BgtTwhv3 or ENSB:0pdERjJd4DC8qRv or ENSB:d2VHw7DCu0_yLoy or ENSB:E1qQVlMyHQfyKBN or ENSB:yA2mRcSZIKOYHar or ENSB:dmDhh3w_EMABEoF or ENSB:3gmbfa_0YOHp9Lt or ENSB:RZYjJj_WaB4gRbH or ENSB:k9Kfc1iMob-FHqq.
- NADH + H+ + 5-methyl-trans-hex-2-enoyl-ACP → NAD + 5-methyl-hexanoyl-ACP in the cytosol. 5-methyl-trans-hex-2-enoyl-ACP:NAD+ oxidoreductase (A-specific) (EC 1.3.1.0), encoded by ENSB:laQteofmlwgGI-m.
- H2O + TTP → PPi + 2 H+ + dTMP in the cytosol. Nucleoside triphosphate pyrophosphorylase (dttp) (EC 3.6.1.-), encoded by ENSB:ZCcZCc6LEg25u_9.
- ATP + 1,2-Diacyl-sn-glycerol ditetradecanoyl → ADP + 1,2-ditetradecanoyl-sn-glycerol 3-phosphate in the cytosol. diacylglycerol kinase (n-C14:0) (EC 2.7.1.107), encoded by ENSB:22O13xXh_j2GXj8.
- 2-Oxobutyrate + 2-Hydroxyethyl-ThPP ⇌ TPP + 2-Aceto-2-hydroxybutanoate in the cytosol. (S)-2-Aceto-2-hydroxybutanoate pyruvate-lyase (carboxylating) (EC 2.2.1.6), encoded by ENSB:COfqItR-rhRWiQs and ENSB:fsNf6Y2Wso8UC-o.
- ATP + 1,2-Diacyl-sn-glycerol dihexadec-9-enoyl → ADP + 1,2-dihexadec-9-enoyl-sn-glycerol 3-phosphate in the cytosol. diacylglycerol kinase (n-C16:1) (EC 2.7.1.107), encoded by ENSB:22O13xXh_j2GXj8.
- CTP + 1,2-dihexadec-9-enoyl-sn-glycerol 3-phosphate → PPi + H+ + CDP-1,2-dihexadec-9-enoylglycerol in the cytosol. CDP-diacylglycerol synthetase (n-C16:1) (EC 2.7.7.41), encoded by ENSB:yL2WJvkz73OjbT-.
- 2 ATP + Reduced-Flavoproteins + 2 Cbi(II) ⇌ 3 H+ + 2 Triphosphate + 2 Adenosyl cobinamide + Oxidized-Flavoproteins in the cytosol. rxn42230_c0 (EC 2.5.1.17), encoded by ENSB:accMbmSPfXI8haE or ENSB:uKoIOv2-_WcgcQ2.
- AMP + Triphosphate ⇌ ADP + PPi in the cytosol. adenylate kinase (Inorganic triphosphate), encoded by ENSB:hZnwgNGAvXlDt9Q.
- H2O + 5-Hydroxyisourate → CO2 + H+ + (R)-Allantoin in the cytosol. rxn04132, no gene assigned.
- H2O + 5-Hydroxyisourate → CO2 + H+ + Allantoin in the cytosol. rxn04133, no gene assigned.
- Enterobactin + fe3 → Fe-enterochlin in the extracellular. enterobactin Fe(III) binding (spontaneous), no gene assigned.
- ATP + H2CO3 + Holo-[carboxylase] → ADP + Phosphate + H+ + Carboxybiotin-carboxyl-carrier protein in the cytosol. biotin-carboxyl-carrier-protein:carbon-dioxide ligase (ADP-forming) (EC 6.3.4.14), encoded by ENSB:WxUN8Jo971rhAoD and ENSB:94XDIR-Y0bpgUIe and ENSB:f8fwhpdoTIk9OuG.
- Acetyl-CoA + Carboxybiotin-carboxyl-carrier protein → Malonyl-CoA + Holo-[carboxylase] in the cytosol. Acetyl-CoA:carbon-dioxide ligase (ADP-forming) (EC 6.4.1.2), encoded by (ENSB:68qPD7b4Ai5U9Eq or ENSB:21jbUHEJ_OtYUYK or ENSB:KeAWnaozZUnBfqF) and (ENSB:KeAWnaozZUnBfqF or ENSB:KjarQCP6Z_e2xxO or ENSB:68qPD7b4Ai5U9Eq).